ecModel (SysBioChalmers/EnzymeConstrained_humanModels): Pentose and glucuronate interconversions
Organism: Homo sapiens
27 reactions and 12 genes.

- H+ + L-arabinose + NADPH => pmet_HMR_8341 in the cytosol. (arm), encoded by AKR7A2 or AKR1B1 or AKR1A1.
- pmet_HMR_8341 [cytosol] + 1.5518e-06 prot_O43488 [extracellular] => L-arabitol [cytosol] + NADP+ [cytosol]. (No1), encoded by AKR7A2.
- 1.9425e-06 prot_P15121 [extracellular] + pmet_HMR_8341 [cytosol] => L-arabitol [cytosol] + NADP+ [cytosol]. (No2), encoded by AKR1B1.
- 4.2735e-05 prot_P14550 [extracellular] + pmet_HMR_8341 [cytosol] => L-arabitol [cytosol] + NADP+ [cytosol]. (No3), encoded by AKR1A1.
- H2O [cytosol] + UDP-glucuronate [cytosol] + 5.0875e-08 prot_Q9Y673 [extracellular] => D-glucuronate 1-phosphate [cytosol] + 2 H+ [cytosol] + UMP [cytosol]. (No1), encoded by ALG5.
- H2O [cytosol] + UDP-glucuronate [cytosol] + 0.00016437 prot_Q8NBZ7 [extracellular] => glucuronate [cytosol] + H+ [cytosol] + UDP [cytosol]. (No1), encoded by UXS1.
- glucuronate [cytosol] + H+ [cytosol] + NADPH [cytosol] + 4.2735e-05 prot_P14550 [extracellular] => L-gulonate [cytosol] + NADP+ [cytosol]. (No1), encoded by AKR1A1.
- L-gulonate [cytosol] + NAD+ [cytosol] + 3.7538e-05 prot_Q9Y2S2 [extracellular] => 3-dehydro-L-gulonate [cytosol] + H+ [cytosol] + NADH [cytosol]. (reversible) (No1), encoded by CRYL1.
- 3-dehydro-L-gulonate + H+ => CO2 + L-xylulose in the cytosol. HMR_8353, no gene assigned.
- CO2 + L-xylulose => 3-dehydro-L-gulonate + H+ in the cytosol. (reversible), no gene assigned.
- 3-dehydro-L-gulonate [cytosol] + H+ [cytosol] + NADH [cytosol] + 3.7538e-05 prot_Q9Y2S2 [extracellular] => L-gulonate [cytosol] + NAD+ [cytosol]. (No1), encoded by CRYL1.
- L-gulonate [cytosol] + NADP+ [cytosol] + 2.0839e-07 prot_P14550 [extracellular] => glucuronate [cytosol] + H+ [cytosol] + NADPH [cytosol]. (reversible) (No1), encoded by AKR1A1.
- H+ [cytosol] + L-xylulose [cytosol] + NADPH [cytosol] + 0.00018519 prot_Q7Z4W1 [extracellular] => NADP+ [cytosol] + xylitol [cytosol]. (No1), encoded by DCXR.
- NAD+ + xylitol => pmet_HMR_4591 in the cytosol. (arm), encoded by PECR or MECR.
- pmet_HMR_4591 [cytosol] + 8.7627e-05 prot_Q9BY49 [extracellular] => H+ [cytosol] + L-xylulose [cytosol] + NADH [cytosol]. (No1), encoded by PECR.
- pmet_HMR_4591 [cytosol] + 7.8006e-07 prot_Q9BV79 [extracellular] => H+ [cytosol] + L-xylulose [cytosol] + NADH [cytosol]. (No2), encoded by MECR.
- NAD+ [cytosol] + xylitol [cytosol] + 0.00010288 prot_Q00796 [extracellular] => D-xylulose [cytosol] + H+ [cytosol] + NADH [cytosol]. (No1), encoded by SORD.
- ATP [cytosol] + D-xylulose [cytosol] + 7.9365e-06 prot_O75191 [extracellular] => ADP [cytosol] + D-xylulose-5-phosphate [cytosol] + H+ [cytosol]. (reversible) (No1), encoded by XYLB.
- ADP [cytosol] + D-xylulose-5-phosphate [cytosol] + H+ [cytosol] + 7.9365e-06 prot_O75191 [extracellular] => ATP [cytosol] + D-xylulose [cytosol]. (No1), encoded by XYLB.
- NADP+ + xylitol => pmet_HMR_4592_REV in the cytosol. (reversible) (arm), encoded by AKR1B1 or AKR1B10.
- 1.9425e-06 prot_P15121 [extracellular] + pmet_HMR_4592_REV [cytosol] => D-xylose [cytosol] + H+ [cytosol] + NADPH [cytosol]. (reversible) (No1), encoded by AKR1B1.
- D-xylose + H+ + NADPH => pmet_HMR_4592 in the cytosol. (arm), encoded by AKR1B1 or AKR1B10.
- 0.0001634 prot_P15121 [extracellular] + pmet_HMR_4592 [cytosol] => NADP+ [cytosol] + xylitol [cytosol]. (No1), encoded by AKR1B1.
- 1.5518e-06 prot_O60218 [extracellular] + pmet_HMR_4592 [cytosol] => NADP+ [cytosol] + xylitol [cytosol]. (No2), encoded by AKR1B10.
- 1.1067e-06 prot_O60218 [extracellular] + pmet_HMR_4592_REV [cytosol] => D-xylose [cytosol] + H+ [cytosol] + NADPH [cytosol]. (reversible) (No2), encoded by AKR1B10.
- glucuronate [endoplasmic reticulum] + H+ [endoplasmic reticulum] + NADPH [endoplasmic reticulum] + 4.2735e-05 prot_P14550 [extracellular] => L-gulonate [endoplasmic reticulum] + NADP+ [endoplasmic reticulum]. (No1), encoded by AKR1A1.
- L-gulonate [endoplasmic reticulum] + NADP+ [endoplasmic reticulum] + 2.0839e-07 prot_P14550 [extracellular] => glucuronate [endoplasmic reticulum] + H+ [endoplasmic reticulum] + NADPH [endoplasmic reticulum]. (reversible) (No1), encoded by AKR1A1.

Genes: DCXR, PECR, MECR, AKR1B1, AKR1B10, SORD, XYLB, AKR7A2, AKR1A1, CRYL1, ALG5, UXS1